Purine metabolism in Saccharomyces cerevisiae S288C
Subsystem of CBS7960 (cdanielmachado/yeast_36_strains), a genome-scale metabolic model of Saccharomyces cerevisiae S288C. It holds 3 reactions and 3 genes.
The model file names no subsystems; reactions are grouped by the subsystem or pathway that their identifiers have in BiGG, VMH, KEGG or MetaCyc, so a group may be only a fragment of its pathway.

- AMP + ATP → 2 ADP in the mitochondria. Adenylate kinase  mitochondrial (EC 2.7.4.3), encoded by ADK2 [YER170W]. Closed in the default model.
- Guanosine + H2O → Guanine + D-Ribose in the cytosol. Ribosylpyrimidine nucleosidase (EC 3.2.2.1, 3.2.2.8), encoded by URH1 [YDR400W].
- ATP + IDP ⇌ ADP + ITP in the cytosol. Nucleoside diphosphate kinase  ATPIDP (EC 2.7.4.6), encoded by YNK1 [YKL067W].

Genes: ADK2, URH1, YNK1